One subsystem of SRR22360817_bin.11 (ParkinsonLab/Chicken_microbiome), a genome-scale metabolic model of an organism or community that the file does not name: 17 reactions and 1 gene.
The model file names no subsystems; reactions are grouped by the subsystem or pathway that their identifiers have in BiGG, VMH, KEGG or MetaCyc, so a group may be only a fragment of its pathway.

- NAD + Ethanol <-> H+ + NADH + Acetaldehyde in the cytosol. Ethanol:NAD+ oxidoreductase (EC 1.1.1.1), encoded by k141_10437_9161_8016.
- NAD + Glycerol <-> H+ + NADH + D-Glyceraldehyde in the cytosol. Glycerol:NAD+ oxidoreductase (EC 1.1.1.1), encoded by k141_10437_9161_8016.
- NAD + Retinol <-> H+ + NADH + Retinal in the cytosol. Retinol:NAD+ oxidoreductase (EC 1.1.1.1), encoded by k141_10437_9161_8016.
- H+ + NADH + Propanal <-> NAD + Optal in the cytosol. Propane-1,3-diol:NAD+ 1-oxidoreductase (EC 1.1.1.1), encoded by k141_10437_9161_8016.
- NAD + 2-phenylethanol <-> H+ + NADH + alpha-Tolualdehyde in the cytosol. Phenylethylalcohol:NAD+ oxidoreductase (EC 1.1.1.1), encoded by k141_10437_9161_8016.
- NAD + Tyrosol <-> H+ + NADH + 4-Hydroxyphenylacetaldehyde in the cytosol. 4-Hydroxyphenylethanol:NAD+ oxidoreductase (EC 1.1.1.1), encoded by k141_10437_9161_8016.
- NAD + 5beta-Cholestane-3alpha,7alpha,26-triol <-> H+ + NADH + 3alpha,7alpha-Dihydroxy-5beta-cholestan-26-al in the cytosol. rxn03282 (EC 1.1.1.1), encoded by k141_10437_9161_8016.
- NAD + 3,4-Dihydroxyphenylethyleneglycol <-> H+ + NADH + 3,4-Dihydroxymandelaldehyde in the cytosol. 3,4-Dihydroxyphenylethyleneglycol:NAD+ oxidoreductase (EC 1.1.1.1), encoded by k141_10437_9161_8016.
- NAD + Isoamyl alcohol <-> H+ + NADH + 3-Methylbutanal in the cytosol. 3-Methylbutanol:NAD(P) oxidoreductase (EC 1.1.1.1), encoded by k141_10437_9161_8016.
- NAD + 1-Naphthalenemethanol <-> H+ + NADH + 1-Naphthaldehyde in the cytosol. 1-hydroxymethylnaphthalene:NAD+ oxidoreductase (EC 1.1.1.1), encoded by k141_10437_9161_8016.
- NAD + (2-Naphthyl)methanol <-> H+ + NADH + 2-Naphthaldehyde in the cytosol. (2-naphthyl)methanol:NAD+ oxidoreductase (EC 1.1.1.1), encoded by k141_10437_9161_8016.
- H+ + NADH + Chloral hydrate -> H2O + NAD + Trichloroethanol in the cytosol. Trichloroethanol:NAD+ oxidoreductase (EC 1.1.1.1), encoded by k141_10437_9161_8016.
- H+ + NADH + Aldophosphamide <-> NAD + Alcophosphamide in the cytosol. alcophosphamide:NAD+ oxidoreductase (EC 1.1.1.1), encoded by k141_10437_9161_8016.
- NAD + 2-Phenyl-1,3-propanediol monocarbamate <-> H+ + NADH + 3-Carbamoyl-2-phenylpropionaldehyde in the cytosol. 2-phenyl-1,3-propanediol monocarbamate:NAD+ oxidoreductase (EC 1.1.1.1), encoded by k141_10437_9161_8016.
- NAD + 4-Hydroxy-5-phenyltetrahydro-1,3-oxazin-2-one <-> H+ + NADH + 5-Phenyl-1,3-oxazinane-2,4-dione in the cytosol. 4-hydroxy-5-phenyltetrahydro-1,3-oxazin-2-one:NAD+ oxidoreductase (EC 1.1.1.1), encoded by k141_10437_9161_8016.
- NAD + trans-3-Chloro-2-propene-1-ol <-> H+ + NADH + 3-Chloroallyl aldehyde in the cytosol. trans-3-Chloro-2-propene-1-ol:NAD+ oxidoreductase (EC 1.1.1.1), encoded by k141_10437_9161_8016.
- NAD + cis-3-Chloro-2-propene-1-ol <-> H+ + NADH + cis-3-Chloroallyl aldehyde in the cytosol. cis-3-Chloro-2-propene-1-ol:NAD+ oxidoreductase (EC 1.1.1.1), encoded by k141_10437_9161_8016.

Subsystem: (S)-propane-1,2-diol degradation